A KEGG organism pathway
Organism: Planococcus sp. PAMC 21323 (Prokaryotes > Bacteria > Bacilli > Planococcus)
Projected from a reference pathway through KEGG orthologs, so not all of it need apply to this organism.

## Reactions
* UDP-alpha-D-galactose <=> UDP-glucose. UDP-glucose <=> UDP-alpha-D-galactose (R00291, EC 5.1.3.2). Catalysed by UDP-glucose 4-epimerase: Plano_2273.
* D-Galactonate => 2-Dehydro-3-deoxy-D-galactonate. D-Galactonate <=> 2-Dehydro-3-deoxy-D-galactonate + H2O (R03033, EC 4.2.1.6). Catalysed by galactonate dehydratase: Plano_2694.
* D-Tagatose 6-phosphate <=> D-Tagatose 1,6-bisphosphate. D-Tagatose 6-phosphate + ATP <=> D-Tagatose 1,6-bisphosphate + ADP (R03236, EC 2.7.1.11). Catalysed by 6-phosphofructokinase 1: Plano_1105.
* D-Tagatose 6-phosphate <=> D-Tagatose 1,6-bisphosphate. CTP + D-Tagatose 6-phosphate <=> CDP + D-Tagatose 1,6-bisphosphate (R03237, EC 2.7.1.11). Catalysed by 6-phosphofructokinase 1: Plano_1105.
* D-Tagatose 6-phosphate <=> D-Tagatose 1,6-bisphosphate. UTP + D-Tagatose 6-phosphate <=> UDP + D-Tagatose 1,6-bisphosphate (R03238, EC 2.7.1.11). Catalysed by 6-phosphofructokinase 1: Plano_1105.
* D-Tagatose 6-phosphate <=> D-Tagatose 1,6-bisphosphate. ITP + D-Tagatose 6-phosphate <=> IDP + D-Tagatose 1,6-bisphosphate (R03239, EC 2.7.1.11). Catalysed by 6-phosphofructokinase 1: Plano_1105.
* alpha-D-Glucose <=> alpha-D-Glucose 6-phosphate. ATP + alpha-D-Glucose <=> ADP + alpha-D-Glucose 6-phosphate (R01786, EC 2.7.1.2). Catalysed by glucokinase: Plano_0509.
* Sucrose => D-Glucose + D-Fructose. Sucrose + H2O <=> D-Fructose + D-Glucose (R00801, EC 3.2.1.10, 3.2.1.20). Catalysed by oligo-1,6-glucosidase: Plano_0508; alpha-glucosidase: Plano_0514, Plano_0656, Plano_0708.
* D-Glucose 1-phosphate <=> UDP-glucose. UTP + D-Glucose 1-phosphate <=> Diphosphate + UDP-glucose (R00289, EC 2.7.7.9). Catalysed by UTP--glucose-1-phosphate uridylyltransferase: Plano_2255, Plano_2280.
* D-Glucose 1-phosphate <=> alpha-D-Glucose 6-phosphate (R00959, EC 5.4.2.2). Catalysed by phosphoglucomutase: Plano_0829.

Name of this pathway: Galactose metabolism - Planococcus sp. PAMC 21323
KEGG pathway pln00052
Class: Metabolism > Carbohydrate metabolism
